A KEGG organism pathway
Organism: Takifugu flavidus (sansaifugu) (Eukaryotes > Animals > Fishes > other Teleostei) (part 4 of 13)
Derived from the reference map by orthology, which does not show that the pathway is active here.

Reaction sequence 38:
(1) Pantothenate <=> D-4'-Phosphopantothenate. ATP + Pantothenate <=> ADP + D-4'-Phosphopantothenate (R03018, EC 2.7.1.33). Catalysed by type II pantothenate kinase: 130533798, pank2 (130539720).
(2) D-4'-Phosphopantothenate <=> (R)-4'-Phosphopantothenoyl-L-cysteine. ATP + D-4'-Phosphopantothenate + L-Cysteine <=> AMP + Diphosphate + (R)-4'-Phosphopantothenoyl-L-cysteine (R04230, EC 6.3.2.51). Catalysed by phosphopantothenate---cysteine ligase (ATP): ppcs (130524002).
(3) (R)-4'-Phosphopantothenoyl-L-cysteine <=> Pantetheine 4'-phosphate. (R)-4'-Phosphopantothenoyl-L-cysteine <=> Pantetheine 4'-phosphate + CO2 (R03269, EC 4.1.1.36). Catalysed by phosphopantothenoylcysteine decarboxylase: ppcdc (130535839).
(4) Pantetheine 4'-phosphate <=> Dephospho-CoA. ATP + Pantetheine 4'-phosphate <=> Diphosphate + Dephospho-CoA (R03035, EC 2.7.7.3). Catalysed by phosphopantetheine adenylyltransferase / dephospho-CoA kinase: coasy (130521765).
(5) Dephospho-CoA <=> CoA. ATP + Dephospho-CoA <=> ADP + CoA (R00130, EC 2.7.1.24). Catalysed by dephospho-CoA kinase: dcakd (130531241); phosphopantetheine adenylyltransferase / dephospho-CoA kinase: coasy.

Reaction sequence 39:
(1) Palmitoyl-CoA <=> 3-Dehydrosphinganine. Palmitoyl-CoA + L-Serine <=> 3-Dehydrosphinganine + CoA + CO2 (R01281, EC 2.3.1.50). Catalysed by serine palmitoyltransferase: 130515939, sptlc1 (130517407), sptlc3 (130534027), 130540119.
(2) 3-Dehydrosphinganine <=> Sphinganine. Sphinganine + NADP+ <=> 3-Dehydrosphinganine + NADPH + H+ (R02978, EC 1.1.1.102). Catalysed by 3-dehydrosphinganine reductase: kdsr (130539427).
(3) Sphinganine <=> Dihydroceramide. Acyl-CoA + Sphinganine <=> CoA + Dihydroceramide (R06517, EC 2.3.1.291, 2.3.1.297, 2.3.1.298, 2.3.1.299). Catalysed by sphingoid base N-stearoyltransferase: cers1 (130528576); sphingoid base N-palmitoyltransferase: cers6 (130522729), cers5 (130524850), 130530054; very-long-chain ceramide synthase: cers4a (130528587), 130532995, 130539596; very-long-chain ceramide synthase / ultra-long-chain ceramide synthase: cers3b (130536130).
(4) Dihydroceramide <=> N-Acylsphingosine. Dihydroceramide + 2 Ferrocytochrome b5 + Oxygen + 2 H+ <=> N-Acylsphingosine + 2 Ferricytochrome b5 + 2 H2O (R06519, EC 1.14.19.17). Catalysed by sphingolipid 4-desaturase/C4-monooxygenase: degs1 (130534132), degs2 (130540197).
(5) N-Acylsphingosine <=> Sphingosine. N-Acylsphingosine + H2O <=> Fatty acid + Sphingosine (R01494, EC 3.5.1.23). Catalysed by alkaline ceramidase: acer2 (130526666), acer1 (130528388); acid ceramidase: asah1b (130527986); neutral ceramidase: asah2 (130521613).

Reaction sequence 40:
(1) (Glc)3 (GlcNAc)2 (Man)9 (Asn)1 <=> (Glc)2 (GlcNAc)2 (Man)9 (Asn)1. H2O + G00009 <=> beta-D-Glucose + G00171 (R05979, EC 3.2.1.106). Catalysed by mannosyl-oligosaccharide glucosidase: mogs (130527649).
(2) (Glc)2 (GlcNAc)2 (Man)9 (Asn)1 <=> (Glc)1 (GlcNAc)2 (Man)9 (Asn)1. H2O + G00171 <=> D-Glucose + G00010 (R05980, EC 3.2.1.207). Catalysed by mannosyl-oligosaccharide alpha-1,3-glucosidase: ganabb (130531859).
(3) (Glc)1 (GlcNAc)2 (Man)9 (Asn)1 <=> (GlcNAc)2 (Man)9 (Asn)1. H2O + G00010 <=> D-Glucose + G00011 (R05981, EC 3.2.1.207). Catalysed by mannosyl-oligosaccharide alpha-1,3-glucosidase: ganabb.
(4) (GlcNAc)2 (Man)9 (Asn)1 <=> (GlcNAc)2 (Man)8 (Asn)1. H2O + G00011 <=> D-Mannose + G10694 (R06722, EC 3.2.1.209). Catalysed by endoplasmic reticulum Man9GlcNAc2 1,2-alpha-mannosidase: man1b1a (130517319), 130525559.
(5) (GlcNAc)2 (Man)8 (Asn)1 <=> (GlcNAc)2 (Man)5 (Asn)1. G10694 + 3 H2O <=> G00012 + 3 D-Mannose (R12479, EC 3.2.1.113). Catalysed by mannosyl-oligosaccharide alpha-1,2-mannosidase: man1a1 (130516293), 130532885, man1a2 (130534083).

Reaction sequence 41 (genes listed for only part of it):
(1) Keratan sulfate <=> (Gal)2 (GlcNAc)2 (S)3. Reaction R07805. No gene is listed for this step.
(2) (Gal)2 (GlcNAc)2 (S)3 <=> (Gal)2 (GlcNAc)2 (S)2. G01945 + H2O <=> G01977 + Sulfate (R07806, EC 3.1.6.4). Catalysed by N-acetylgalactosamine-6-sulfatase: galns (130521832).
(3) (Gal)2 (GlcNAc)2 (S)2 <=> (Gal)1 (GlcNAc)2 (S)2. G01977 + H2O <=> G13073 + D-Galactose (R07807, EC 3.2.1.23). Catalysed by beta-galactosidase: glb1 (130527061).
(4) (Gal)1 (GlcNAc)2 (S)2 <=> (Gal)1 (GlcNAc)2 (S)1. G13073 + H2O <=> G13074 + Sulfate (R07808, EC 3.1.6.14). Catalysed by N-acetylglucosamine-6-sulfatase: gnsb, gnsa.
(5) (Gal)1 (GlcNAc)2 (S)1 <=> (Gal)1 (GlcNAc)1 (S)1. G13074 + H2O <=> G01391 + N-Acetyl-D-glucosamine (R07809, EC 3.2.1.52). Catalysed by hexosaminidase: hexb (130517703).
* Alternative to steps 4-5: (Gal)1 (GlcNAc)2 (S)2 <=> (Gal)1 (GlcNAc)1 (S)1. G13073 + H2O <=> G01391 + N-Acetyl-D-glucosamine 6-sulfate (R07810, EC 3.2.1.52). Catalysed by hexosaminidase: hexb.

Reaction sequence 42:
(1) GTP <=> (8S)-3',8-Cyclo-7,8-dihydroguanosine 5'-triphosphate. GTP + S-Adenosyl-L-methionine + Reduced acceptor <=> (8S)-3',8-Cyclo-7,8-dihydroguanosine 5'-triphosphate + 5'-Deoxyadenosine + L-Methionine + Acceptor (R09394, EC 4.1.99.22). Catalysed by GTP 3',8-cyclase / cyclic pyranopterin monophosphate synthase: mocs1 (130540260).
(2) (8S)-3',8-Cyclo-7,8-dihydroguanosine 5'-triphosphate <=> Precursor Z. (8S)-3',8-Cyclo-7,8-dihydroguanosine 5'-triphosphate + H2O <=> Precursor Z + Diphosphate (R11372, EC 4.6.1.17). Catalysed by GTP 3',8-cyclase / cyclic pyranopterin monophosphate synthase: mocs1.
(3) Precursor Z <=> Molybdopterin. Precursor Z + 2 Thiocarboxy-[sulfur-carrier protein] <=> Molybdopterin + 2 Sulfur-carrier protein (R09395, EC 2.8.1.12). Catalysed by molybdopterin synthase catalytic subunit: 130517580.
(4) Molybdopterin <=> Adenylated molybdopterin. ATP + Molybdopterin <=> Diphosphate + Adenylated molybdopterin (R09726, EC 2.7.7.75). Catalysed by gephyrin: gphnb (130515935), 130539650.
(5) Adenylated molybdopterin <=> Molybdoenzyme molybdenum cofactor. Adenylated molybdopterin + Molybdate <=> Molybdoenzyme molybdenum cofactor + AMP + H2O (R09735, EC 2.10.1.1). Catalysed by gephyrin: gphnb, 130539650.

Reaction sequence 43:
(1) GMP <=> Guanosine. GMP + H2O <=> Guanosine + Orthophosphate (R01227, EC 3.1.3.5). Catalysed by 5'-nucleotidase: 130515802, nt5c2l1, nt5c1aa, 130522143, nt5c2b, 130533806, 130535749, 130539742; 5'-nucleotidase: 130513272, 130516190.
(2) Guanosine <=> Guanine. Guanosine + Orthophosphate <=> Guanine + alpha-D-Ribose 1-phosphate (R02147, EC 2.4.2.1). Catalysed by purine-nucleoside phosphorylase: pnp5a, pnp4a, pnp5b; purine-nucleoside/S-methyl-5'-thioadenosine phosphorylase / adenosine deaminase: lacc1.
(3) Guanine <=> Xanthine. Guanine + H2O <=> Xanthine + Ammonia (R01676, EC 3.5.4.3). Catalysed by guanine deaminase: gda (130526168).
(4) Xanthine <=> Urate. Reaction R02103 (xdh), as in step 7 of reaction sequence 15. Alternatively: Reaction R02107 (xdh), as in step 7 of reaction sequence 15.

Reaction sequence 44:
(1) L-Tyrosine <=> 3-Iodo-L-tyrosine. Hydroiodic acid + 3-Iodo-L-tyrosine <=> Iodine + L-Tyrosine (R03539, EC 1.11.1.8). Catalysed by thyroid peroxidase: epx (130536010), tpo (130540092).
(2) 3-Iodo-L-tyrosine <=> 3,5-Diiodo-L-tyrosine. Hydroiodic acid + 3,5-Diiodo-L-tyrosine <=> 3-Iodo-L-tyrosine + Iodine (R03973, EC 1.11.1.8). Catalysed by thyroid peroxidase: epx, tpo.
(3) 3,5-Diiodo-L-tyrosine <=> Triiodothyronine. 3-Iodo-L-tyrosine + 3,5-Diiodo-L-tyrosine + Hydrogen peroxide <=> Triiodothyronine + Dehydroalanine + 2 H2O (R03953, EC 1.11.1.8). Catalysed by thyroid peroxidase: epx, tpo.
(4) From the product of step 2: 3,5-Diiodo-L-tyrosine <=> Thyroxine. 2 3,5-Diiodo-L-tyrosine + Hydrogen peroxide <=> Thyroxine + Dehydroalanine + 2 H2O (R03208, EC 1.11.1.8). Catalysed by thyroid peroxidase: epx, tpo.

Reaction sequence 45:
(1) L-Methionine <=> S-Adenosyl-L-methionine. Reaction R00177 (mat2al, mat2aa, 130524993, mat2ab, mat1a, mat2b), as in step 1 of reaction sequence 11.
(2) S-Adenosyl-L-methionine <=> S-Adenosyl-L-homocysteine. S-Adenosyl-L-methionine + DNA cytosine <=> S-Adenosyl-L-homocysteine + 5-Methylcytosine in DNA (R04858, EC 2.1.1.37). Catalysed by DNA (cytosine-5)-methyltransferase 1: dnmt1 (130514510); DNA (cytosine-5)-methyltransferase 3: 130516281, 130539860.
(3) S-Adenosyl-L-homocysteine <=> L-Homocysteine. S-Adenosyl-L-homocysteine + H2O <=> Adenosine + L-Homocysteine (R00192, EC 3.13.2.1). Catalysed by adenosylhomocysteinase: ahcyl2b (130518878), ahcy (130523577), 130523941, ahcyl1 (130529415), 130536948.
(4) L-Serine + L-Homocysteine <=> L-Cystathionine. L-Serine + L-Homocysteine <=> L-Cystathionine + H2O (R01290, EC 4.2.1.22). Catalysed by cystathionine beta-synthase: cbsb (130522675), cbsa (130522797).

Reaction sequence 46:
(1) IMP <=> N6-(1,2-Dicarboxyethyl)-AMP. GTP + IMP + L-Aspartate <=> GDP + Orthophosphate + N6-(1,2-Dicarboxyethyl)-AMP (R01135, EC 6.3.4.4). Catalysed by adenylosuccinate synthase: adss1 (130513173), adss2 (130534107), adss2l (130538085).
(2) N6-(1,2-Dicarboxyethyl)-AMP <=> AMP. N6-(1,2-Dicarboxyethyl)-AMP <=> Fumarate + AMP (R01083, EC 4.3.2.2). Catalysed by adenylosuccinate lyase: adsl.
(3) AMP => ADP. ATP + AMP <=> 2 ADP (R00127, EC 2.7.4.3). Catalysed by adenylate kinase: 130515998, ak1 (130516986), ak2 (130518771), ak8 (130525894), ak4 (130529292), ak5 (130538766), ak7b (130540013); adenylate kinase: ak6 (130525809); adenylate/nucleoside-diphosphate kinase: 130515847, 130516184, 130516548. Alternatively: Nucleoside triphosphate + AMP <=> NDP + ADP (R00333, EC 2.7.4.10). Catalysed by nucleoside-triphosphate--adenylate kinase: ak3 (130517296).
(4) ADP <=> ATP. ATP + NDP <=> ADP + Nucleoside triphosphate (R00331, EC 2.7.4.6). Catalysed by nucleoside-diphosphate kinase: nme4, 130515119, nme3, nme6, 130517341; adenylate/nucleoside-diphosphate kinase: 130515847, 130516184, 130516548.

Reaction sequence 47:
(1) 1-Phosphatidyl-D-myo-inositol <=> 1-Phosphatidyl-1D-myo-inositol 4-phosphate. ATP + 1-Phosphatidyl-D-myo-inositol <=> ADP + 1-Phosphatidyl-1D-myo-inositol 4-phosphate (R03361, EC 2.7.1.67). Catalysed by phosphatidylinositol 4-kinase A: pi4kaa (130517196), pi4kab (130526449); phosphatidylinositol 4-kinase type 2: pi4k2b (130527726), pi4k2a (130527809); phosphatidylinositol 4-kinase B: 130518417, pi4kb (130533254).
(2) 1-Phosphatidyl-1D-myo-inositol 4-phosphate <=> 1-Phosphatidyl-D-myo-inositol 4,5-bisphosphate. ATP + 1-Phosphatidyl-1D-myo-inositol 4-phosphate <=> ADP + 1-Phosphatidyl-D-myo-inositol 4,5-bisphosphate (R03469, EC 2.7.1.68). Catalysed by 1-phosphatidylinositol-4-phosphate 5-kinase: pip5k1ba (130517032), 130518791, pip5k1bb (130526583), pip5k1ca (130529123), 130532841, 130538967; phosphatidylinositol-4-phosphate 5-kinase-like protein 1: pip5kl1 (130517535).
(3) 1-Phosphatidyl-D-myo-inositol 4,5-bisphosphate <=> D-myo-Inositol 1,4,5-trisphosphate. 1-Phosphatidyl-D-myo-inositol 4,5-bisphosphate + H2O <=> D-myo-Inositol 1,4,5-trisphosphate + 1,2-Diacyl-sn-glycerol (R03435, EC 3.1.4.11). Catalysed by phosphatidylinositol phospholipase C, gamma-1: 130529254, plcg1 (130530364); phosphatidylinositol phospholipase C, delta: plcd1a (130513747), plcd3a (130515195), plcd4a (130523152), 130528250, 130539562; phosphatidylinositol phospholipase C, beta: plcb2 (130513289), plcb1l (130516591), 130516593, plcb3 (130522240), 130534177; phosphatidylinositol phospholipase C, gamma-2: plcg2 (130536386); phosphatidylinositol phospholipase C, epsilon: plce1 (130521443); phosphatidylinositol phospholipase C, zeta: 130536855; phosphatidylinositol phospholipase C, eta: plch2b (130524507), plch2a (130529617), plch1 (130534998).
(4) D-myo-Inositol 1,4,5-trisphosphate <=> 1D-myo-Inositol 1,3,4,5-tetrakisphosphate. ATP + D-myo-Inositol 1,4,5-trisphosphate <=> ADP + 1D-myo-Inositol 1,3,4,5-tetrakisphosphate (R03433, EC 2.7.1.127). Catalysed by 1D-myo-inositol-triphosphate 3-kinase: itpkb (130515918), itpkcb (130535607), itpkca (130537176), itpka (130539960).

Reaction sequence 48:
(1) 1D-myo-Inositol 1,3,4,5-tetrakisphosphate <=> 1D-myo-Inositol 1,3,4-trisphosphate. 1D-myo-Inositol 1,3,4,5-tetrakisphosphate + H2O <=> 1D-myo-Inositol 1,3,4-trisphosphate + Orthophosphate (R03430, EC 3.1.3.56). Catalysed by inositol polyphosphate 5-phosphatase INPP5A: inpp5l (130525291), inpp5a (130534046); inositol polyphosphate 5-phosphatase INPP5J/K: inpp5ja (130517559), inpp5jb (130525596), inpp5ka (130534609), inpp5kb (130537112).
(2) 1D-myo-Inositol 1,3,4-trisphosphate <=> D-myo-Inositol 3,4-bisphosphate. 1D-myo-Inositol 1,3,4-trisphosphate + H2O <=> D-myo-Inositol 3,4-bisphosphate + Orthophosphate (R03427, EC 3.1.3.57). Catalysed by inositol polyphosphate 1-phosphatase: inpp1 (130524905).
(3) D-myo-Inositol 3,4-bisphosphate <=> 1D-myo-Inositol 3-phosphate. D-myo-Inositol 3,4-bisphosphate + H2O <=> 1D-myo-Inositol 3-phosphate + Orthophosphate (R04372, EC 3.1.3.66). Catalysed by inositol polyphosphate-4-phosphatase: inpp4ab (130523288), inpp4b (130527026), inpp4aa (130535922).
(4) 1D-myo-Inositol 3-phosphate <=> myo-Inositol. 1D-myo-Inositol 3-phosphate + H2O <=> myo-Inositol + Orthophosphate (R01187, EC 3.1.3.25). Catalysed by myo-inositol-1(or 4)-monophosphatase: 130514107, 130514108, impa1 (130539154), 130539157.

Reaction sequence 49:
(1) [Protein]-L-serine <=> (Xyl)1 (Ser)1. UDP-D-xylose + [Protein]-L-serine <=> UDP + G00154 (R05925, EC 2.4.2.26). Catalysed by protein xylosyltransferase: xylt2 (130515414), 130515577, xylt1 (130527592).
(2) (Xyl)1 (Ser)1 <=> (Gal)1 (Xyl)1 (Ser)1. UDP-D-galactose + G00154 <=> UDP + G00155 (R05926, EC 2.4.1.133). Catalysed by xylosylprotein 4-beta-galactosyltransferase: b4galt7 (130531479).
(3) (Gal)1 (Xyl)1 (Ser)1 <=> (Gal)2 (Xyl)1 (Ser)1. UDP-D-galactose + G00155 <=> UDP + G00156 (R05927, EC 2.4.1.134). Catalysed by galactosylxylosylprotein 3-beta-galactosyltransferase: b3galt6 (130524102).
(4) (Gal)2 (Xyl)1 (Ser)1 <=> (Gal)2 (GlcA)1 (Xyl)1 (Ser)1. UDP-D-glucuronate + G00156 <=> UDP + G00157 (R05928, EC 2.4.1.135). Catalysed by galactosylgalactosylxylosylprotein 3-beta-glucuronosyltransferase 3: b3gat3 (130522247).

Reaction sequence 50:
(1) L-Tryptophan <=> 5-Hydroxy-L-tryptophan. Tetrahydrobiopterin + L-Tryptophan + Oxygen <=> 5-Hydroxy-L-tryptophan + Dihydrobiopterin + H2O (R01814, EC 1.14.16.4). Catalysed by tryptophan 5-monooxygenase: tph1a (130535736), tph2 (130536099).
(2) 5-Hydroxy-L-tryptophan <=> Serotonin. 5-Hydroxy-L-tryptophan <=> Serotonin + CO2 (R02701, EC 4.1.1.28). Catalysed by aromatic-L-amino-acid/L-tryptophan decarboxylase: ddc.
(3) Serotonin <=> N-Acetylserotonin. Acetyl-CoA + Serotonin <=> CoA + N-Acetylserotonin (R02911, EC 2.3.1.87). Catalysed by arylalkylamine N-acetyltransferase: aanat2 (130515251), 130515355, aanat1 (130527336).
(4) N-Acetylserotonin <=> Melatonin. S-Adenosyl-L-methionine + N-Acetylserotonin <=> S-Adenosyl-L-homocysteine + Melatonin (R03130, EC 2.1.1.4). Catalysed by acetylserotonin O-methyltransferase: asmt2 (130513144), asmt (130525867).

Reaction sequence 51 (genes listed for only part of it):
(1) L-Histidine <=> Urocanate. L-Histidine <=> Urocanate + Ammonia (R01168, EC 4.3.1.3). Catalysed by histidine ammonia-lyase: hal (130536568).
(2) Urocanate <=> 4-Imidazolone-5-propanoate. 4-Imidazolone-5-propanoate <=> Urocanate + H2O (R02914, EC 4.2.1.49). Catalysed by urocanate hydratase: uroc1 (130524663).
(3) 4-Imidazolone-5-propanoate <=> N-Formimino-L-glutamate. 4-Imidazolone-5-propanoate + H2O <=> N-Formimino-L-glutamate (R02288, EC 3.5.2.7). Catalysed by imidazolonepropionase: amdhd1 (130519139).
(4) N-Formimino-L-glutamate <=> N-Formyl-L-glutamate. Reaction R02286. No gene is listed for this step.
(5) N-Formyl-L-glutamate <=> L-Glutamate. Reaction R00525. No gene is listed for this step.
* Alternative to steps 4-5: N-Formimino-L-glutamate <=> L-Glutamate. 5-Formiminotetrahydrofolate + L-Glutamate <=> Tetrahydrofolate + N-Formimino-L-glutamate (R02287, EC 2.1.2.5). Catalysed by glutamate formiminotransferase / formiminotetrahydrofolate cyclodeaminase: ftcd (130522902).

Reaction sequence 52:
(1) Glycine + Lipoylprotein <=> [Protein]-S8-aminomethyldihydrolipoyllysine + CO2 (R03425, EC 1.4.4.2). Catalysed by glycine cleavage system P protein (glycine dehydrogenase): gldc (130526129).
(2) [Protein]-S8-aminomethyldihydrolipoyllysine + Tetrahydrofolate <=> Dihydrolipoylprotein + 5,10-Methylenetetrahydrofolate + Ammonia (R04125, EC 2.1.2.10). Catalysed by glycine cleavage system T protein (aminomethyltransferase): amt (130530339).
(3) Dihydrolipoylprotein <=> Lipoylprotein. Dihydrolipoylprotein + NAD+ <=> Lipoylprotein + NADH + H+ (R03815, EC 1.8.1.4). Catalysed by dihydrolipoyl dehydrogenase: dldh.
(4) From the substrate of step 2: Glycine + Tetrahydrofolate <=> Ammonia + 5,10-Methylenetetrahydrofolate. Glycine + Tetrahydrofolate + NAD+ <=> 5,10-Methylenetetrahydrofolate + Ammonia + CO2 + NADH + H+ (R01221, EC 1.4.1.27). Catalysed by glycine cleavage system P protein (glycine dehydrogenase): gldc; dihydrolipoyl dehydrogenase: dldh; glycine cleavage system T protein (aminomethyltransferase): amt; glycine cleavage system H protein: gcshb (130521461), 130536142.

Reaction sequence 53:
(1) D-Galactose <=> alpha-D-Galactose (R10619, EC 5.1.3.3). Catalysed by aldose 1-epimerase: galm (130519813).
(2) alpha-D-Galactose <=> alpha-D-Galactose 1-phosphate. ATP + alpha-D-Galactose <=> ADP + alpha-D-Galactose 1-phosphate (R01092, EC 2.7.1.6). Catalysed by galactokinase: galk1 (130516954).
(3) alpha-D-Galactose 1-phosphate + UDP-glucose <=> UDP-alpha-D-galactose + D-Glucose 1-phosphate. UDP-glucose + alpha-D-Galactose 1-phosphate <=> D-Glucose 1-phosphate + UDP-alpha-D-galactose (R00955, EC 2.7.7.12). Catalysed by UDPglucose--hexose-1-phosphate uridylyltransferase: galt (130517491).
(4) UDP-alpha-D-galactose <=> UDP-glucose. UDP-glucose <=> UDP-alpha-D-galactose (R00291, EC 5.1.3.2). Catalysed by UDP-glucose 4-epimerase: gale (130540180).

Reaction sequence 54:
(1) N-Acylsphingosine <=> Galactosylceramide. UDP-alpha-D-galactose + N-Acylsphingosine <=> UDP + Galactosylceramide (R01500, EC 2.4.1.47). Catalysed by ceramide galactosyltransferase: ugt8 (130527446).
(2) Galactosylceramide <=> Sulfatide. 3'-Phosphoadenylyl sulfate + Galactosylceramide <=> Adenosine 3',5'-bisphosphate + Sulfatide (R04017, EC 2.8.2.11). Catalysed by galactosylceramide sulfotransferase: gal3st1b (130516936), gal3st1a (130526264).
(3) New starting compound: 1-Alkyl-2-acylglycerol <=> Galactosyl-1-alkyl-2-acylglycerol. 1-Alkyl-2-acylglycerol + UDP-alpha-D-galactose <=> Galactosyl-1-alkyl-2-acylglycerol + UDP (R10804, EC 2.4.1.47). Catalysed by ceramide galactosyltransferase: ugt8.
(4) Galactosyl-1-alkyl-2-acylglycerol <=> Seminolipid. 3'-Phosphoadenylyl sulfate + Galactosyl-1-alkyl-2-acylglycerol <=> Adenosine 3',5'-bisphosphate + Seminolipid (R10805, EC 2.8.2.11). Catalysed by galactosylceramide sulfotransferase: gal3st1b, gal3st1a.

Reaction sequence 55 (genes listed for only part of it):
(1) Dermatan sulfate <=> (GalNAc)2 (GlcA)1 (LIdoA)1 (S)3. Reaction R07820. No gene is listed for this step.
(2) (GalNAc)2 (GlcA)1 (LIdoA)1 (S)3 <=> (GalNAc)2 (GlcA)1 (LIdoA)1 (S)2. G13041 + H2O <=> G13042 + Sulfate (R07821, EC 3.1.6.13). Catalysed by iduronate 2-sulfatase: ids.
(3) (GalNAc)2 (GlcA)1 (LIdoA)1 (S)2 <=> (GalNAc)2 (GlcA)1 (S)2. G13042 + H2O <=> G12336 + L-Iduronic acid (R07822, EC 3.2.1.76). Catalysed by L-iduronidase: idua.
(4) (GalNAc)2 (GlcA)1 (S)2 <=> (GalNAc)2 (GlcA)1 (S)1. G12336 + H2O <=> G13043 + Sulfate (R07823, EC 3.1.6.12). Catalysed by arylsulfatase B: arsb (130517449).
(5) (GalNAc)2 (GlcA)1 (S)1 <=> DWA-2. G13043 + H2O <=> DWA-2 + N-Acetylgalactosamine (R07824, EC 3.2.1.35). Catalysed by hyaluronoglucosaminidase: hyal2a (130523803), hyal1 (130523804), hyal2b (130524155), hyal3 (130529593), si:dkey-72l14.3 (130530146), hyal4 (130536188), spam1 (130536189), hyal6 (130536915).

Reaction sequence 56:
(1) Acetyl-CoA <=> Malonyl-CoA. ATP + Acetyl-CoA + HCO3- <=> ADP + Orthophosphate + Malonyl-CoA (R00742, EC 6.4.1.2). Catalysed by acetyl-CoA carboxylase / biotin carboxylase 2: acacb (130525566); acetyl-CoA carboxylase / biotin carboxylase 1: acaca (130537308).
(2) Malonyl-CoA <=> Malonyl-[acyl-carrier protein]. Malonyl-CoA + Acyl-carrier protein <=> CoA + Malonyl-[acyl-carrier protein] (R01626, EC 2.3.1.39, 2.3.1.85). Catalysed by [acyl-carrier-protein] S-malonyltransferase: mcat (130519087); fatty acid synthase, animal type: fasn.
(3) From the substrate of step 1: Acetyl-CoA <=> Acetyl-[acyl-carrier protein]. Acetyl-CoA + Acyl-carrier protein <=> CoA + Acetyl-[acyl-carrier protein] (R01624, EC 2.3.1.85). Catalysed by fatty acid synthase, animal type: fasn.
(4) Acetyl-[acyl-carrier protein] + Malonyl-[acyl-carrier protein] <=> Acetoacetyl-[acp]. Reaction R04355 (fasn, oxsm), as in step 1 of reaction sequence 1.

Reaction sequence 57:
(1) sn-Glycerol 3-phosphate <=> 1-Acyl-sn-glycerol 3-phosphate. sn-Glycerol 3-phosphate + Acyl-CoA <=> 1-Acyl-sn-glycerol 3-phosphate + CoA (R00851, EC 2.3.1.15). Catalysed by glycerol-3-phosphate O-acyltransferase 1/2: gpat2 (130526238), gpam (130539891); glycerol-3-phosphate O-acyltransferase 3/4: gpat3 (130517023), gpat4 (130525290), agpat9l (130525357).
(2) 1-Acyl-sn-glycerol 3-phosphate <=> Phosphatidate. Phosphatidate + CoA <=> 1-Acyl-sn-glycerol 3-phosphate + Acyl-CoA (R02241, EC 2.3.1.51). Catalysed by lysophosphatidate acyltransferase: agpat2 (130517099); lysocardiolipin and lysophospholipid acyltransferase: lclat1 (130540075); lysophospholipid acyltransferase 1/2: mboat2a (130513250), mboat1 (130532220); lysophosphatidic acid acyltransferase / lysophosphatidylinositol acyltransferase: agpat4 (130533314), agpat3 (130540001); lysophosphatidiate acyltransferase: agpat5 (130533708).
(3) Phosphatidate <=> 1,2-Diacyl-sn-glycerol. Phosphatidate + H2O <=> 1,2-Diacyl-sn-glycerol + Orthophosphate (R02239, EC 3.1.3.4). Catalysed by phospholipid phosphatase: 130512939, plpp1a (130517596), plpp2b (130528867), plpp3 (130529160), 130538934; phosphatidate phosphatase LPIN: 130513657, lpin1b (130515956), lpin1a (130521544), zgc:123305 (130524883), lpin2 (130538310).
(4) 1,2-Diacyl-sn-glycerol <=> Triacylglycerol. Triacylglycerol + CoA <=> 1,2-Diacyl-sn-glycerol + Acyl-CoA (R02251, EC 2.3.1.20). Catalysed by diacylglycerol O-acyltransferase 1: 130518576, 130532702; diacylglycerol O-acyltransferase 2: mogat3b (130537054), dgat2 (130537912).

Reaction sequence 58:
(1) D-Fructose 6-phosphate <=> D-Glucosamine 6-phosphate. L-Glutamine + D-Fructose 6-phosphate <=> L-Glutamate + D-Glucosamine 6-phosphate (R00768, EC 2.6.1.16). Catalysed by glutamine---fructose-6-phosphate transaminase (isomerizing): gfpt1 (130526497), gfpt2 (130530887).
(2) D-Glucosamine 6-phosphate <=> N-Acetyl-D-glucosamine 6-phosphate. Acetyl-CoA + D-Glucosamine 6-phosphate <=> CoA + N-Acetyl-D-glucosamine 6-phosphate (R02058, EC 2.3.1.4). Catalysed by glucosamine-phosphate N-acetyltransferase: gnpnat1 (130521574).
(3) N-Acetyl-D-glucosamine 6-phosphate <=> N-Acetyl-alpha-D-glucosamine 1-phosphate (R08193, EC 5.4.2.3). Catalysed by phosphoacetylglucosamine mutase: pgm3 (130515642).
(4) N-Acetyl-alpha-D-glucosamine 1-phosphate <=> UDP-N-acetyl-alpha-D-glucosamine. UTP + N-Acetyl-alpha-D-glucosamine 1-phosphate <=> Diphosphate + UDP-N-acetyl-alpha-D-glucosamine (R00416, EC 2.7.7.23). Catalysed by UDP-N-acetylglucosamine/UDP-N-acetylgalactosamine diphosphorylase: uap1l1 (130517530), uap1 (130529138).

Reaction sequence 59:
(1) L-Ornithine <=> L-Glutamate 5-semialdehyde. L-Ornithine + 2-Oxoglutarate <=> L-Glutamate 5-semialdehyde + L-Glutamate (R00667, EC 2.6.1.13). Catalysed by ornithine--oxo-acid transaminase: oat (130528124).
(2) L-Glutamate 5-semialdehyde <=> (S)-1-Pyrroline-5-carboxylate. L-Glutamate 5-semialdehyde <=> (S)-1-Pyrroline-5-carboxylate + H2O (R03314). Non-enzymatic.
(3) (S)-1-Pyrroline-5-carboxylate <=> L-Proline. L-Proline + NAD+ <=> (S)-1-Pyrroline-5-carboxylate + NADH + H+ (R01248, EC 1.5.1.2). Catalysed by pyrroline-5-carboxylate reductase: 130515404, pycr1b (130527692), pycr3 (130528403). Alternatively: L-Proline + NADP+ <=> (S)-1-Pyrroline-5-carboxylate + NADPH + H+ (R01251, EC 1.5.1.2). Catalysed by pyrroline-5-carboxylate reductase: 130515404, pycr1b, pycr3.
(4) L-Proline <=> (S)-1-Pyrroline-5-carboxylate. L-Proline + Quinone <=> (S)-1-Pyrroline-5-carboxylate + Hydroquinone (R01253, EC 1.5.5.2). Catalysed by proline dehydrogenase: prodha (130516930), prodhb (130525909).

Reaction sequence 60:
(1) C22970 <=> C22971. C22970 + H2O <=> C22971 + Hexadecanoic acid (R13398, EC 3.-.-.-). Catalysed by GPI inositol-deacylase: pgap1 (130522878).
(2) C22971 <=> C22963. C22971 + H2O <=> C22963 + Ethanolamine phosphate (R13399, EC 3.1.-.-). Catalysed by ethanolamine phosphate phosphodiesterase: mppe1 (130538551).
(3) C22963 <=> C22964. C22963 + H2O <=> C22964 + Unsaturated fatty acid (R13394, EC 3.1.1.-). Catalysed by post-GPI attachment to proteins factor 3: pgap3 (130531895).
(4) C22964 <=> C22965. C22964 + Stearoyl-CoA <=> C22965 + CoA (R13396, EC 2.3.1.-). Catalysed by post-GPI attachment to proteins factor 2: 130535213, pgap2 (130537042).

Reaction sequence 61:
(1) 3-Phospho-D-glycerate <=> 3-Phosphonooxypyruvate. 3-Phospho-D-glycerate + NAD+ <=> 3-Phosphonooxypyruvate + NADH + H+ (R01513, EC 1.1.1.95). Catalysed by D-3-phosphoglycerate dehydrogenase / 2-oxoglutarate reductase: phgdh (130537555).
(2) 3-Phosphonooxypyruvate <=> O-Phospho-L-serine. O-Phospho-L-serine + 2-Oxoglutarate <=> 3-Phosphonooxypyruvate + L-Glutamate (R04173, EC 2.6.1.52). Catalysed by phosphoserine aminotransferase: psat1 (130525664).
(3) O-Phospho-L-serine <=> L-Serine. O-Phospho-L-serine + H2O <=> L-Serine + Orthophosphate (R00582, EC 3.1.3.3). Catalysed by phosphoserine phosphatase: psph (130535066).

Reaction sequence 62:
(1) L-Glutamate <=> 4-Aminobutanoate. L-Glutamate <=> 4-Aminobutanoate + CO2 (R00261, EC 4.1.1.15). Catalysed by glutamate decarboxylase: gad2 (130513940), 130532126, 130538886, gad3 (130539465).
(2) 4-Aminobutanoate <=> Succinate semialdehyde. 4-Aminobutanoate + 2-Oxoglutarate <=> Succinate semialdehyde + L-Glutamate (R01648, EC 2.6.1.19). Catalysed by 4-aminobutyrate aminotransferase / (S)-3-amino-2-methylpropionate transaminase: abat (130523369).
(3) Succinate semialdehyde <=> Succinate. Succinate semialdehyde + NAD+ + H2O <=> Succinate + NADH + H+ (R00713, EC 1.2.1.24). Catalysed by succinate-semialdehyde dehydrogenase: aldh5a1 (130532173).

Reaction sequence 63:
(1) Dimethylallyl diphosphate + Isopentenyl diphosphate <=> Geranyl diphosphate. Dimethylallyl diphosphate + Isopentenyl diphosphate <=> Diphosphate + Geranyl diphosphate (R01658, EC 2.5.1.1). Catalysed by farnesyl diphosphate synthase: fdps (130532309); geranylgeranyl diphosphate synthase, type III: ggps1 (130533441).
(2) Geranyl diphosphate + Isopentenyl diphosphate <=> trans,trans-Farnesyl diphosphate. Geranyl diphosphate + Isopentenyl diphosphate <=> Diphosphate + trans,trans-Farnesyl diphosphate (R02003, EC 2.5.1.10). Catalysed by farnesyl diphosphate synthase: fdps; geranylgeranyl diphosphate synthase, type III: ggps1.
(3) trans,trans-Farnesyl diphosphate + Isopentenyl diphosphate <=> Geranylgeranyl diphosphate. trans,trans-Farnesyl diphosphate + Isopentenyl diphosphate <=> Diphosphate + Geranylgeranyl diphosphate (R02061, EC 2.5.1.29). Catalysed by geranylgeranyl diphosphate synthase, type III: ggps1.

Reaction sequence 64:
(1) 1D-myo-Inositol 1,3,4-trisphosphate <=> 1D-myo-Inositol 1,3,4,6-tetrakisphosphate. ATP + 1D-myo-Inositol 1,3,4-trisphosphate <=> ADP + 1D-myo-Inositol 1,3,4,6-tetrakisphosphate (R03429, EC 2.7.1.159). Catalysed by inositol-1,3,4-trisphosphate 5/6-kinase / inositol-tetrakisphosphate 1-kinase: 130535290, itpk1b (130539684).
(2) 1D-myo-Inositol 1,3,4,6-tetrakisphosphate <=> 1D-myo-Inositol 1,3,4,5,6-pentakisphosphate. ATP + 1D-myo-Inositol 1,3,4,6-tetrakisphosphate <=> ADP + 1D-myo-Inositol 1,3,4,5,6-pentakisphosphate (R03478, EC 2.7.1.140). Catalysed by inositol-polyphosphate multikinase: ipmkb (130526242).
(3) 1D-myo-Inositol 1,3,4,5,6-pentakisphosphate <=> Phytic acid. Phytic acid + ADP <=> 1D-myo-Inositol 1,3,4,5,6-pentakisphosphate + ATP (R05202, EC 2.7.1.158). Catalysed by inositol-pentakisphosphate 2-kinase: ippk (130524312).

Reaction sequence 65:
(1) (Gal)2 (GlcA)1 (Xyl)1 (Ser)1 <=> (Gal)2 (GalNAc)1 (GlcA)1 (Xyl)1 (Ser)1. UDP-N-acetyl-D-galactosamine + G00157 <=> UDP + G00158 (R05929, EC 2.4.1.174). Catalysed by chondroitin sulfate N-acetylgalactosaminyltransferase 1/2: csgalnact1a (130517592), 130526558, csgalnact2 (130533911).
(2) (Gal)2 (GalNAc)1 (GlcA)1 (Xyl)1 (Ser)1 <=> (Gal)2 (GalNAc)1 (GlcA)2 (Xyl)1 (Ser)1. UDP-D-glucuronate + G00158 <=> UDP + G00159 (R05931, EC 2.4.1.226). Catalysed by chondroitin polymerizing factor: chpfa (130539985); chondroitin polymerizing factor 2: chpf2 (130513876); chondroitin sulfate synthase: chsy1 (130521479).
(3) (Gal)2 (GalNAc)1 (GlcA)2 (Xyl)1 (Ser)1 <=> (Gal)2 (GalNAc)2 (GlcA)2 (Xyl)1 (Ser)1. UDP-N-acetyl-D-galactosamine + G00159 <=> UDP + G00160 (R05932, EC 2.4.1.175). Catalysed by chondroitin polymerizing factor: chpfa; chondroitin sulfate synthase: chsy1.

Reaction sequence 66:
(1) (Gal)2 (GlcA)1 (Xyl)1 (Ser)1 <=> (Gal)2 (GlcA)1 (GlcNAc)1 (Xyl)1 (Ser)1. UDP-N-acetyl-D-glucosamine + G00157 <=> UDP + G00162 (R05930, EC 2.4.1.223). Catalysed by alpha-1,4-N-acetylglucosaminyltransferase EXTL2: extl2 (130538438); alpha-1,4-N-acetylglucosaminyltransferase EXTL3: extl3 (130515800).
(2) (Gal)2 (GlcA)1 (GlcNAc)1 (Xyl)1 (Ser)1 <=> (Gal)2 (GlcA)2 (GlcNAc)1 (Xyl)1 (Ser)1. UDP-D-glucuronate + G00162 <=> UDP + G00163 (R05935, EC 2.4.1.225). Catalysed by glucuronyl/N-acetylglucosaminyl transferase EXT1: 130516284, ext1b (130518042), ext1c (130518113), 130532494; glucuronyl/N-acetylglucosaminyl transferase EXT2: ext2 (130521281).
(3) (Gal)2 (GlcA)2 (GlcNAc)1 (Xyl)1 (Ser)1 <=> (Gal)2 (GlcA)2 (GlcNAc)2 (Xyl)1 (Ser)1. UDP-N-acetyl-D-glucosamine + G00163 <=> UDP + G00164 (R05936, EC 2.4.1.224). Catalysed by alpha-1,4-N-acetylglucosaminyltransferase EXTL3: extl3.

Reaction sequence 67:
(1) L-Arginine <=> Guanidinoacetate. L-Arginine + Glycine <=> L-Ornithine + Guanidinoacetate (R00565, EC 2.1.4.1). Catalysed by glycine amidinotransferase: gatm (130521797).
(2) Guanidinoacetate <=> Creatine. S-Adenosyl-L-methionine + Guanidinoacetate <=> S-Adenosyl-L-homocysteine + Creatine (R01883, EC 2.1.1.2). Catalysed by guanidinoacetate N-methyltransferase: gamt (130528241).
(3) Creatine <=> Phosphocreatine. ATP + Creatine <=> ADP + Phosphocreatine (R01881, EC 2.7.3.2). Catalysed by creatine kinase: 130513058, 130515994, ckmt2a (130517229), 130536303, ckba (130540137); creatine kinase M-type: ckmb (130534626), ckma (130538227).
(4) Phosphocreatine <=> Creatinine. Phosphocreatine <=> Creatinine + Orthophosphate (R07420). Non-enzymatic.

Reaction sequence 68:
(1) L-Glutamate <=> L-Glutamyl 5-phosphate. ATP + L-Glutamate <=> ADP + L-Glutamyl 5-phosphate (R00239, EC 2.7.2.11). Catalysed by delta-1-pyrroline-5-carboxylate synthetase: aldh18a1 (130533707), 130533927.

This pathway is Metabolic pathways - Takifugu flavidus (sansaifugu).
KEGG pathway tfs01100
